Murein Biosynthesis in Anaerotignum propionicum DSM 1682 X2
Subsystem of EMBL GEMs Anaerotignum propionicum DSM 1682 X2, a genome-scale metabolic model of Anaerotignum propionicum DSM 1682 X2. It holds 9 reactions and 5 genes.
The model file names no subsystems; reactions are grouped by the subsystem or pathway that their identifiers have in BiGG, VMH, KEGG or MetaCyc, so a group may be only a fragment of its pathway.

1. Murein D,D-carboxypeptidase (murein5p3p) (periplasm) (MDDCP5pp), EC 3.4.16.4
   H2O + Two linked disacharide pentapeptide and tripeptide murein units (uncrosslinked, middle of chain) → D-Alanine + Two linked disacharide tetrapeptide and tripeptide murein units (uncrosslinked, middle of chain)  (periplasm)
   Genes: WP_066049179.1 or WP_082754324.1

2. Murein L,D-carboxypeptidase (murein4p3p) (periplasm) (MLDCP2Bpp), EC 3.4.17.13
   H2O + Two linked disacharide tetrapeptide and tripeptide murein units (uncrosslinked, middle of chain) → D-Alanine + Two linked disacharide tripeptide murein units (uncrosslinked, middle of chain)  (periplasm)

3. Murein polymerizing transglycosylase (MPTG)
   2 Undecaprenyl-diphospho-N-acetylmuramoyl-(N-acetylglucosamine)-L-ala-D-glu-meso-2,6-diaminopimeloyl-D-ala-D-ala [cytosol] → 2 H+ [cytosol] + 2 Undecaprenyl diphosphate [cytosol] + Two linked disacharide pentapeptide murein units (uncrosslinked, middle of chain) [periplasm]
   Genes: WP_066048970.1

4. Murein crosslinking transpeptidase 1A:(A2pm->D-ala) (periplasm) (MCTP1App)
   Two linked disacharide pentapeptide murein units (uncrosslinked, middle of chain) → D-Alanine + Two disacharide linked murein units, pentapeptide crosslinked tetrapeptide (A2pm->D-ala) (middle of chain)  (periplasm)
   Genes: WP_066046654.1 or WP_082754218.1

5. Murein D,D-carboxypeptidase (murein5px4p) (periplasm) (MDDCP1pp), EC 3.4.16.4
   H2O + Two disacharide linked murein units, pentapeptide crosslinked tetrapeptide (A2pm->D-ala) (middle of chain) → D-Alanine + Two disacharide linked murein units, tetrapeptide corsslinked tetrapeptide (A2pm->D-ala) (middle of chain)  (periplasm)
   Genes: WP_066049179.1 or WP_082754324.1

6. Murein crosslinking transpeptidase 1B:(A2pm->A2pm) (periplasm) (MCTP1Bpp)
   Two linked disacharide pentapeptide murein units (uncrosslinked, middle of chain) → D-Alanyl-D-alanine + Two disacharide linked murein units, pentapeptide corsslinked tripeptide (A2pm->A2pm) (middle of chain)  (periplasm)
   Genes: WP_082754218.1

7. Murein D,D-carboxypeptidase (murein5p5p) (periplasm) (MDDCP3pp), EC 3.4.16.4
   H2O + Two linked disacharide pentapeptide murein units (uncrosslinked, middle of chain) → D-Alanine + Two linked disacharide pentapeptide and tetrapeptide murein units (uncrosslinked, middle of chain)  (periplasm)
   Genes: WP_066049179.1 or WP_082754324.1

8. Murein D,D-carboxypeptidase (murein5p4p) (periplasm) (MDDCP4pp), EC 3.4.16.4
   H2O + Two linked disacharide pentapeptide and tetrapeptide murein units (uncrosslinked, middle of chain) → D-Alanine + Two linked disacharide tetrapeptide murein units (uncrosslinked, middle of chain)  (periplasm)
   Genes: WP_066049179.1 or WP_082754324.1

9. Murein L,D-carboxypeptidase (murein4p4p) (periplasm) (MLDCP1Bpp), EC 3.4.17.13
   H2O + Two linked disacharide tetrapeptide murein units (uncrosslinked, middle of chain) → D-Alanine + Two linked disacharide tetrapeptide and tripeptide murein units (uncrosslinked, middle of chain)  (periplasm)

Genes: WP_066046654.1, WP_082754218.1, WP_066049179.1, WP_082754324.1, WP_066048970.1